lane122s000536_megahit (franciscozorrilla/soil_auxo): Citric Acid Cycle
Organism: an organism or community that the file does not name
12 reactions and 17 genes.
The model file names no subsystems; reactions are grouped by the subsystem or pathway that their identifiers have in BiGG, VMH, KEGG or MetaCyc, so a group may be only a fragment of its pathway.

1. Fumarase, EC 4.2.1.2
   Fumarate + H2O <=> L-Malate  (cytosol)
   Genes: k141_147_flag_0_multi_193_9851_len_311499_182

2. Malate dehydrogenase, EC 1.1.1.299, 1.1.1.37
   L-Malate + NAD+ <=> H+ + NADH + Oxaloacetate  (cytosol)
   Genes: k141_195_flag_0_multi_188_9866_len_337836_254

3. Citrate synthase, EC 2.3.3.1, 2.3.3.16, 2.3.3.3
   Acetyl-CoA + H2O + Oxaloacetate => Citrate + CoA + H+  (cytosol)
   Genes: k141_149_flag_0_multi_191_9709_len_157812_58 or k141_161_flag_1_multi_182_0000_len_291329_121 or k141_184_flag_0_multi_179_9719_len_152807_65

4. Aconitate hydratase, EC 4.2.1.3
   Citrate <=> Isocitrate  (cytosol)
   Genes: k141_161_flag_1_multi_182_0000_len_291329_131 or k141_189_flag_0_multi_189_9938_len_366350_23

5. Aconitase (half-reaction B, Isocitrate hydro-lyase), EC 4.2.1.3
   Cis-Aconitate + H2O <=> Isocitrate  (cytosol)
   Genes: k141_151_flag_0_multi_192_9677_len_142827_103 or k141_161_flag_1_multi_182_0000_len_291329_131

6. Isocitrate dehydrogenase (NADP), EC 1.1.1.42
   Isocitrate + NADP+ <=> 2-Oxoglutarate + CO2 + NADPH  (cytosol)
   Genes: k141_174_flag_0_multi_188_9932_len_331694_76

7. 2-Oxogluterate dehydrogenase, EC 1.2.1.52, 1.2.4.2, 1.8.1.4, 2.3.1.61
   2-Oxoglutarate + CoA + NAD+ => CO2 + NADH + Succinyl-CoA  (cytosol)
   Genes: k141_173_flag_0_multi_190_9703_len_153901_75 or (k141_187_flag_1_multi_179_9925_len_288454_138 and k141_187_flag_1_multi_179_9925_len_288454_139 and k141_188_flag_1_multi_179_9914_len_248736_133)

8. Succinyl-CoA synthetase (ADP-forming), EC 6.2.1.5
   ATP + CoA + Succinate <=> ADP + Phosphate + Succinyl-CoA  (cytosol)
   Genes: k141_170_flag_0_multi_189_9909_len_497546_83 or (k141_170_flag_0_multi_189_9909_len_497546_83 and k141_170_flag_0_multi_189_9909_len_497546_84)

9. Aconitase (half-reaction A, Citrate hydro-lyase), EC 4.2.1.3
   Citrate <=> Cis-Aconitate + H2O  (cytosol)
   Genes: k141_151_flag_0_multi_192_9677_len_142827_103 or k141_161_flag_1_multi_182_0000_len_291329_131

10. Citrate lyase, EC 4.1.3.6
   Citrate => Acetate + Oxaloacetate  (cytosol)
   Genes: k141_195_flag_0_multi_188_9866_len_337836_187

11. Malate dehydrogenase (ubiquinone 8 as acceptor)
   L-Malate + Ubiquinone-8 => Oxaloacetate + Ubiquinol-8  (cytosol)
   Genes: k141_75_flag_0_multi_208_9745_len_98145_17

12. Malate dehydrogenase (menaquinone 8 as acceptor)
   L-Malate + Menaquinone 8 => Menaquinol 8 + Oxaloacetate  (cytosol)
   Genes: k141_75_flag_0_multi_208_9745_len_98145_17

Genes: k141_161_flag_1_multi_182_0000_len_291329_131, k141_189_flag_0_multi_189_9938_len_366350_23, k141_151_flag_0_multi_192_9677_len_142827_103, k141_173_flag_0_multi_190_9703_len_153901_75, k141_187_flag_1_multi_179_9925_len_288454_138, k141_187_flag_1_multi_179_9925_len_288454_139, k141_188_flag_1_multi_179_9914_len_248736_133, k141_195_flag_0_multi_188_9866_len_337836_187, k141_149_flag_0_multi_191_9709_len_157812_58, k141_161_flag_1_multi_182_0000_len_291329_121, k141_184_flag_0_multi_179_9719_len_152807_65, k141_147_flag_0_multi_193_9851_len_311499_182, k141_174_flag_0_multi_188_9932_len_331694_76, k141_195_flag_0_multi_188_9866_len_337836_254, k141_75_flag_0_multi_208_9745_len_98145_17, k141_170_flag_0_multi_189_9909_len_497546_83, k141_170_flag_0_multi_189_9909_len_497546_84